Purine catabolism in an organism or community that the file does not name
Subsystem of Aliivibrio_sp_S50_bc45_testmultiplegenomes (TheMEMOLab/SalmonMicrobialGenomeAtlas_SMGA), a genome-scale metabolic model of an organism or community that the file does not name. It holds 10 reactions and 12 genes.

1. Adenosine Deaminase (ADA), EC 3.5.4.4
   Adenosine + H2O + H+ => Inosine + Ammonium  (cytosol)
   Genes: Aliivibrio_sp._S50_bc45__testmultiplegenomes.RAST.CDS.620

2. Purine-Nucleoside Phosphorylase (Inosine) (PUNP5), EC 2.4.2.1, 2.4.2.15
   Inosine + phosphate <=> Hypoxanthine + alpha-D-Ribose 1-phosphate  (cytosol)
   Genes: Aliivibrio_sp._S50_bc45__testmultiplegenomes.RAST.CDS.3207 or Aliivibrio_sp._S50_bc45__testmultiplegenomes.RAST.CDS.1034

3. Purine-Nucleoside Phosphorylase (Deoxyinosine) (PUNP6), EC 2.4.2.1, 2.4.2.4
   Deoxyinosine + phosphate <=> 2-Deoxy-D-ribose 1-phosphate + Hypoxanthine  (cytosol)
   Genes: Aliivibrio_sp._S50_bc45__testmultiplegenomes.RAST.CDS.3207 or Aliivibrio_sp._S50_bc45__testmultiplegenomes.RAST.CDS.1034

4. Purine-Nucleoside Phosphorylase (Deoxyadenosine) (PUNP2), EC 2.4.2.1
   2-deoxyadenosine + phosphate <=> 2-Deoxy-D-ribose 1-phosphate + Adenine  (cytosol)
   Genes: Aliivibrio_sp._S50_bc45__testmultiplegenomes.RAST.CDS.3207 or Aliivibrio_sp._S50_bc45__testmultiplegenomes.RAST.CDS.1034

5. Purine-Nucleoside Phosphorylase (Deoxyguanosine) (PUNP4), EC 2.4.2.1, 2.4.2.4
   Deoxyguanosine + phosphate <=> 2-Deoxy-D-ribose 1-phosphate + Guanine  (cytosol)
   Genes: Aliivibrio_sp._S50_bc45__testmultiplegenomes.RAST.CDS.3207 or Aliivibrio_sp._S50_bc45__testmultiplegenomes.RAST.CDS.1034

6. Purine-Nucleoside Phosphorylase (Guanosine) (PUNP3), EC 2.4.2.1, 2.4.2.15
   Guanosine + phosphate <=> Guanine + alpha-D-Ribose 1-phosphate  (cytosol)
   Genes: Aliivibrio_sp._S50_bc45__testmultiplegenomes.RAST.CDS.3207 or Aliivibrio_sp._S50_bc45__testmultiplegenomes.RAST.CDS.1034

7. Ap5A hydrolase (AP5AH), EC 3.6.1.61
   P1,P5-Bis(5-adenosyl) pentaphosphate + H2O => ADP + ATP + 2 H+  (cytosol)
   Genes: Aliivibrio_sp._S50_bc45__testmultiplegenomes.RAST.CDS.804

8. 5-Nucleotidase (IMP) (NTD11), EC 3.1.3.5, 3.1.3.99
   H2O + IMP => Inosine + phosphate  (cytosol)
   Genes: Aliivibrio_sp._S50_bc45__testmultiplegenomes.RAST.CDS.7 or (Aliivibrio_sp._S50_bc45__testmultiplegenomes.RAST.CDS.1322 or Aliivibrio_sp._S50_bc45__testmultiplegenomes.RAST.CDS.3214 or Aliivibrio_sp._S50_bc45__testmultiplegenomes.RAST.CDS.2052 or Aliivibrio_sp._S50_bc45__testmultiplegenomes.RAST.CDS.2145) or (Aliivibrio_sp._S50_bc45__testmultiplegenomes.RAST.CDS.7 or Aliivibrio_sp._S50_bc45__testmultiplegenomes.RAST.CDS.585)

9. xanthine phosphoribosyltransferase (XPPT), EC 2.4.2.22, 2.4.2.8
   5-Phospho-alpha-D-ribose 1-diphosphate + Xanthine => Diphosphate + Xanthosine 5-phosphate  (cytosol)
   Genes: Aliivibrio_sp._S50_bc45__testmultiplegenomes.RAST.CDS.1283

10. Guanosine 5-Triphosphate Pyrophosphohydrolase (r0119)
   GTP + H2O => GMP + H+ + Diphosphate  (cytosol)
   Genes: Aliivibrio_sp._S50_bc45__testmultiplegenomes.RAST.CDS.14

Genes: Aliivibrio_sp._S50_bc45__testmultiplegenomes.RAST.CDS.620, Aliivibrio_sp._S50_bc45__testmultiplegenomes.RAST.CDS.804, Aliivibrio_sp._S50_bc45__testmultiplegenomes.RAST.CDS.7, Aliivibrio_sp._S50_bc45__testmultiplegenomes.RAST.CDS.1322, Aliivibrio_sp._S50_bc45__testmultiplegenomes.RAST.CDS.3214, Aliivibrio_sp._S50_bc45__testmultiplegenomes.RAST.CDS.2052, Aliivibrio_sp._S50_bc45__testmultiplegenomes.RAST.CDS.2145, Aliivibrio_sp._S50_bc45__testmultiplegenomes.RAST.CDS.585, Aliivibrio_sp._S50_bc45__testmultiplegenomes.RAST.CDS.3207, Aliivibrio_sp._S50_bc45__testmultiplegenomes.RAST.CDS.1034, Aliivibrio_sp._S50_bc45__testmultiplegenomes.RAST.CDS.1283, Aliivibrio_sp._S50_bc45__testmultiplegenomes.RAST.CDS.14